bacterial bioluminescence in an organism or community that the file does not name
Subsystem of Pelethosoma_sp944332155_corn_gapFilled_adapted (ParkinsonLab/Chicken_microbiome), a genome-scale metabolic model of an organism or community that the file does not name. It holds 6 reactions and 1 gene.

reaction | equation | compartment | EC | gene rule | PMID
Dodecanoyl-[acyl-carrier-protein] hydrolase | H2O + Dodecanoyl-ACP → H+ + ACP + ddca | cytosol | 3.1.2.21 | k141_98_2178_301 | -
fatty-acyl-ACP hydrolase | H2O + Decanoyl-ACP → H+ + ACP + Decanoate | cytosol | 3.1.2.14 | - | -
fatty-acyl-ACP hydrolase | H2O + Myristoyl-ACP → H+ + ACP + Myristic acid | cytosol | 3.1.2.14 | - | -
fatty-acyl-ACP hydrolase | H2O + Octanoyl-ACP → H+ + ACP + octanoate | cytosol | 3.1.2.14 | - | -
fatty-acyl-ACP hydrolase | H2O + Octadecanoyl-ACP → H+ + ACP + ocdca | cytosol | 3.1.2.14 | - | -
RXN-9548 | H2O + Stearoyl-[acyl-carrier protein] → H+ + ACP + ocdca | cytosol | 3.1.2.14 | - | -